Pathway: Sulfur cycle - Stenotrophomonas indicatrix
KEGG pathway sinc01320
Organism: Stenotrophomonas indicatrix (Prokaryotes > Bacteria > other Gammaproteobacteria > Stenotrophomonas)
Projected from a reference pathway through KEGG orthologs, so not all of it need apply to this organism.
Class: Pathway map

Sulfur is one of the six most common chemical elements CHNOPS that constitute living organisms. This map shows a biogeochemical cycle of sulfur compounds and how different microorganisms are responsible for chemical transformations under different environments including atmospheric, hydrospheric and lithospheric environments. Details of chemical reactions and responsible enzymes are shown in map00920 for Sulfur metabolism. Here chemical transformations are represented by KEGG modules, including sulfur reduction from elemental sulfur to hydrogen sulfide by sulfur-reducing bacteria and archaea, sulfide oxidation from hydrogen sulfide to elemental sulfur by sulfur-oxidizing phototrophs, sulfur oxidataion from thiosulfate to sulfate by sulfur-oxidizing chemotrophs, dissimilatory sulfate reduction by sulfate-reducing bacteria and archaea, and assimilatory sulfate reduction by both prokaryotes and eukaryotes excluding animals.

Reactions
  Sulfite => Hydrogen sulfide. Hydrogen sulfide + 3 NADP+ + 3 H2O <=> Sulfite + 3 NADPH + 3 H+ (R00858, EC 1.8.1.2). Catalysed by sulfite reductase (NADPH) flavoprotein alpha-component: cysJ_1 (DAIF1_10280), cysJ_2 (DAIF1_23690), DAIF1_37600.
  Thiosulfate => Tetrathionate. 2 Thiosulfate + 2 Ferricytochrome c <=> Tetrathionate + 2 Ferrocytochrome c (R00029, EC 1.8.2.2). Catalysed by thiosulfate dehydrogenase: DAIF1_15810.
  Hydrogen sulfide => L-Cysteine. O-Acetyl-L-serine + Hydrogen sulfide <=> L-Cysteine + Acetate (R00897, EC 2.5.1.47). Catalysed by cysteine synthase: dcsD (DAIF1_33380), sbnA (DAIF1_36190).
